Pathway: Teichoic acid biosynthesis - Rippkaea orientalis PCC 8802
KEGG pathway cyh00552
Organism: Rippkaea orientalis PCC 8802 (Prokaryotes > Bacteria > Cyanobacteriota > Rippkaea)
The steps and any description are KEGG's general ones. This genome's genes are matched to them by orthology.
Class: Metabolism > Glycan biosynthesis and metabolism

Teichoic acids (TAs) are a class of cell surface glycopolymers found in the cell wall of Gram-positive bacteria. They are anionic polymers consisting of glycerol phosphate (GroP) or ribitol phosphate (RboP) repeat units linked by phosphodiester bonds. There are two types of teichoic acids: wall teichoic acid (WTA), which is attached to peptidoglycan by a disaccharide linkage unit, and lipoteichoic acid (LTA), which is attached to the plasma membrane by the Glc-DAG anchor. The repat units of both WTA and LTA may further be modified by glycosyl residues and/or D-alanine esters, generating structural variations.

## Reactions
  di-trans,poly-cis-Undecaprenyl diphosphate => di-trans,poly-cis-Undecaprenyl phosphate. di-trans,poly-cis-Undecaprenyl diphosphate + H2O <=> di-trans,poly-cis-Undecaprenyl phosphate + Orthophosphate (R05627, EC 3.6.1.27). Catalysed by undecaprenyl-diphosphatase: Cyan8802_3232.
  UDP-N-acetyl-D-glucosamine + di-trans,poly-cis-Undecaprenyl phosphate => N-Acetyl-alpha-D-glucosaminyl-diphospho-ditrans,octacis-undecaprenol. UDP-N-acetyl-D-glucosamine + di-trans,poly-cis-Undecaprenyl phosphate <=> N-Acetyl-alpha-D-glucosaminyl-diphospho-ditrans,octacis-undecaprenol + UMP (R12859, EC 2.7.8.33). Catalysed by UDP-GlcNAc:undecaprenyl-phosphate/decaprenyl-phosphate GlcNAc-1-phosphate transferase: Cyan8802_0075.
  N-Acetyl-alpha-D-glucosaminyl-diphospho-ditrans,octacis-undecaprenol + UDP-N-acetyl-D-mannosamine => N-Acetyl-beta-D-mannosaminyl-(1->4)-N-acetyl-alpha-D-glucosaminyl-diphospho-ditrans,octacis-undecaprenol. UDP-N-acetyl-D-mannosamine + N-Acetyl-alpha-D-glucosaminyl-diphospho-ditrans,octacis-undecaprenol <=> N-Acetyl-beta-D-mannosaminyl-(1->4)-N-acetyl-alpha-D-glucosaminyl-diphospho-ditrans,octacis-undecaprenol + UDP (R06129, EC 2.4.1.187). Catalysed by N-acetylglucosaminyldiphosphoundecaprenol N-acetyl-beta-D-mannosaminyltransferase: Cyan8802_2748, Cyan8802_1853.

## Other genes on the map
  Cyan8802_3582: cell envelope-related transcriptional attenuator [K01005; EC 2.7.8.-]
  Cyan8802_1138: cell envelope-related transcriptional attenuator [K01005; EC 2.7.8.-]
